A KEGG organism pathway
Organism: Helicobacter pylori 26695 (Prokaryotes > Bacteria > Campylobacterota > Helicobacter)
The steps and any description are KEGG's general ones. This genome's genes are matched to them by orthology.

[Reactions]
* 2-Hydroxymuconate <=> gamma-Oxalocrotonate (R03966, EC 5.3.2.6). Catalysed by 4-oxalocrotonate tautomerase: HP_0924.
* 2-Hydroxy-5-methyl-cis,cis-muconate <=> 2-Oxo-5-methyl-cis-muconate (R05389, EC 5.3.2.6). Catalysed by 4-oxalocrotonate tautomerase: HP_0924.
* Phenol => 4-Hydroxybenzoate. 4-Hydroxybenzoate <=> Phenol + CO2 (R01238, EC 4.1.1.61). Catalysed by flavin prenyltransferase: HP_1476.

Name of this pathway: Degradation of aromatic compounds - Helicobacter pylori 26695
KEGG pathway hpy01220
Class: Pathway map
